Cardiolipin Biosynthesis CL(16:0/22:6(4Z,7Z,10Z,13Z,16Z,19Z)/16:1(9Z)/20:3(11Z,14Z,17Z)) (SMP0208159)

Organism: Homo sapiens
Category: Metabolite Pathway / Metabolic

Description:
Cardiolipin (CL) is an important component of the inner mitochondrial membrane where it constitutes about 20% of the total lipid composition. It is essential for the optimal function of numerous enzymes that are involved in mitochondrial energy metabolism (Wikipedia). Cardiolipin biosynthesis occurs mainly in the mitochondria, but there also exists an alternative synthesis route for CDP-diacylglycerol that takes place in the endoplasmic reticulum. This second route may supplement this pathway. All membrane-localized enzymes are coloured dark green in the image. First, dihydroxyacetone phosphate (or glycerone phosphate) from glycolysis is used by the cytosolic enzyme glycerol-3-phosphate dehydrogenase [NAD(+)] to synthesize sn-glycerol 3-phosphate. Second, the mitochondrial outer membrane enzyme glycerol-3-phosphate acyltransferase esterifies an acyl-group to the sn-1 position of sn-glycerol 3-phosphate to form 1-acyl-sn-glycerol 3-phosphate (lysophosphatidic acid or LPA). Third, the enzyme 1-acyl-sn-glycerol-3-phosphate acyltransferase converts LPA into phosphatidic acid (PA or 1,2-diacyl-sn-glycerol 3-phosphate) by esterifying an acyl-group to the sn-2 position of the glycerol backbone. PA is then transferred to the inner mitochondrial membrane to continue cardiolipin synthesis. Fourth, magnesium-dependent phosphatidate cytidylyltransferase catalyzes the conversion of PA into CDP-diacylglycerol. Fifth, CDP-diacylglycerol--glycerol-3-phosphate 3-phosphatidyltransferase synthesizes phosphatidylglycerophosphate (PGP). Sixth, phosphatidylglycerophosphatase and protein-tyrosine phosphatase dephosphorylates PGP to form phosphatidylglycerol (PG). Last, cardiolipin synthase catalyzes the synthesis of cardiolipin by transferring a phosphatidyl group from a second CDP-diacylglycerol to PG. It requires a divalent metal cation cofactor.

Proteins:
Glycerol-3-phosphate dehydrogenase [NAD(+)], cytoplasmic (GPD1, P21695); 1-Acyl-sn-glycerol-3-phosphate acyltransferase epsilon (AGPAT5, Q9NUQ2); Phosphatidate cytidylyltransferase 2 (CDS2, O95674); CDP-diacylglycerol--glycerol-3-phosphate 3-phosphatidyltransferase, mitochondrial (PGS1, Q32NB8); Phosphatidylglycerophosphatase and protein-tyrosine phosphatase 1 (PTPMT1, Q8WUK0); Cardiolipin synthase (CRLS1, Q9UJA2); Glycerol-3-phosphate acyltransferase

Genes in the diagram:
GPAM

Metabolites:
CDP-DG(16:0/22:6(4Z,7Z,10Z,13Z,16Z,19Z)); Coenzyme A; Cytidine monophosphate; Cytidine triphosphate; Dihydroxyacetone phosphate; Docosahexaenoyl-CoA; Glycerol 3-phosphate; Hydrogen Ion; LysoPA(16:0/0:0); NAD; NADH; PA(16:0/22:6(4Z,7Z,10Z,13Z,16Z,19Z)); PG(16:0/16:0); PGP(16:0/22:6(4Z,7Z,10Z,13Z,16Z,19Z)); Phosphate; Pyrophosphate; Water

Reactions among these elements:
1. Dihydroxyacetone phosphate + NADH => Glycerol 3-phosphate + NAD; enzyme: Glycerol-3-phosphate dehydrogenase [NAD(+)], cytoplasmic (GPD1)
2. LysoPA(16:0/0:0) + Docosahexaenoyl-CoA => PA(16:0/22:6(4Z,7Z,10Z,13Z,16Z,19Z)) + Coenzyme A; enzyme: 1-Acyl-sn-glycerol-3-phosphate acyltransferase epsilon (AGPAT5)
3. Cytidine triphosphate + PA(16:0/22:6(4Z,7Z,10Z,13Z,16Z,19Z)) => Pyrophosphate + CDP-DG(16:0/22:6(4Z,7Z,10Z,13Z,16Z,19Z)); enzyme: Phosphatidate cytidylyltransferase 2 (CDS2)
4. CDP-DG(16:0/22:6(4Z,7Z,10Z,13Z,16Z,19Z)) + Glycerol 3-phosphate => PGP(16:0/22:6(4Z,7Z,10Z,13Z,16Z,19Z)) + Cytidine monophosphate; enzyme: CDP-diacylglycerol--glycerol-3-phosphate 3-phosphatidyltransferase, mitochondrial (PGS1)

References:
PMID 16678169, PMID 21173190, PMID 22409430, PMID 18238778, PMID 16460752, PMID 24549054, PMID 7772607, PMID 14702039, PMID 17974005